Pathway: Metabolic pathways - Candidatus Methylopumilus planktonicus (part 3 of 5)
KEGG pathway mbat01100
Organism: Candidatus Methylopumilus planktonicus (Prokaryotes > Bacteria > Betaproteobacteria > Methylopumilus)
Projected from a reference pathway through KEGG orthologs, so not all of it need apply to this organism.

[GDP-Man biosynthesis, Fru-6P => GDP-Man (module M01000, complete in this genome)]
Step 3: D-Mannose 1-phosphate <=> GDP-mannose. GTP + D-Mannose 1-phosphate <=> Diphosphate + GDP-mannose (R00885, EC 2.7.7.13). Catalysed by mannose-1-phosphate guanylyltransferase / mannose-6-phosphate isomerase: BN1208_0913.

[Glutathione biosynthesis, glutamate => glutathione (module M00118, complete in this genome)]
Step 1: L-Glutamate <=> gamma-L-Glutamyl-L-cysteine. ATP + L-Glutamate + L-Cysteine <=> ADP + Orthophosphate + gamma-L-Glutamyl-L-cysteine (R00894, EC 6.3.2.2). Catalysed by glutamate---cysteine ligase: BN1208_1318.
Step 2: gamma-L-Glutamyl-L-cysteine <=> Glutathione. ATP + gamma-L-Glutamyl-L-cysteine + Glycine <=> ADP + Orthophosphate + Glutathione (R00497, EC 6.3.2.3). Catalysed by glutathione synthase: gshB (BN1208_1319).

[UDP-GlcA/GalA biosynthesis, UDP-Glc => UDP-GlcA => UDP-GalA (module M00999, complete in this genome)]
Step 1: UDP-glucose <=> UDP-glucuronate. UDP-glucose + H2O + 2 NAD+ <=> UDP-glucuronate + 2 NADH + 2 H+ (R00286, EC 1.1.1.22). Catalysed by UDPglucose 6-dehydrogenase: udg (BN1208_1386).
Step 2: UDP-glucuronate <=> UDP-D-galacturonate (R01385, EC 5.1.3.6). Catalysed by UDP-glucuronate 4-epimerase: capI (BN1208_1387).

[Citrate cycle (TCA cycle, Krebs cycle) (module M00009, partly present)]
Step 1: Acetyl-CoA + Oxaloacetate <=> Citrate. Reaction R00351 (gltA), as in step 1 of module M00010.
Step 2: Citrate <=> Isocitrate. Reaction R01325 (acnB), as in step 2 of module M00010. Then: Reaction R01900 (acnB), as in step 2 of module M00010. Alternatively: Reaction R01324 (acnB), as in step 2 of module M00010.
Step 3: Isocitrate <=> 2-Oxoglutarate. Reaction R01899 (icd), as in step 3 of module M00010. Then: Reaction R00268 (icd), as in step 3 of module M00010. Alternatively: Reaction R00267 (icd), as in step 3 of module M00010.
Step 4: 2-Oxoglutarate + Enzyme N6-(lipoyl)lysine => [Dihydrolipoyllysine-residue succinyltransferase] S-succinyldihydrolipoyllysine. Reaction R00621 then R03316 or R01700. No gene is listed for this step.
Step 5: [Dihydrolipoyllysine-residue succinyltransferase] S-succinyldihydrolipoyllysine => Succinyl-CoA + Enzyme N6-(dihydrolipoyl)lysine. Reaction R02570. No gene is listed for this step.
Step 6: Enzyme N6-(dihydrolipoyl)lysine <=> Enzyme N6-(lipoyl)lysine. Enzyme N6-(dihydrolipoyl)lysine + NAD+ <=> Enzyme N6-(lipoyl)lysine + NADH + H+ (R07618, EC 1.8.1.4). Catalysed by dihydrolipoyl dehydrogenase: BN1208_0977.
Step 7: Succinyl-CoA <=> Succinate. ATP + Succinate + CoA <=> ADP + Orthophosphate + Succinyl-CoA (R00405, EC 6.2.1.5). Catalysed by succinyl-CoA synthetase alpha subunit: sucD (BN1208_0405); succinyl-CoA synthetase beta subunit: sucC (BN1208_0406).
Step 8: Succinate <=> Fumarate. Reaction R02164. No gene is listed for this step.
Step 9: Fumarate <=> (S)-Malate. (S)-Malate <=> Fumarate + H2O (R01082, EC 4.2.1.2). Catalysed by fumarate hydratase, class I: BN1208_0851.
Step 10: (S)-Malate <=> Oxaloacetate. (S)-Malate + Quinone <=> Oxaloacetate + Hydroquinone (R00361, EC 1.1.5.4). Catalysed by malate dehydrogenase (quinone): mqo (BN1208_0742).

[KDO2-lipid A biosynthesis, Raetz pathway, LpxL-LpxM type (module M00060, partly present)]
Step 1: UDP-N-acetyl-alpha-D-glucosamine <=> UDP-3-O-(3-hydroxytetradecanoyl)-N-acetylglucosamine. (3R)-3-Hydroxytetradecanoyl-[acyl-carrier protein] + UDP-N-acetyl-alpha-D-glucosamine <=> Acyl-carrier protein + UDP-3-O-(3-hydroxytetradecanoyl)-N-acetylglucosamine (R04567, EC 2.3.1.129). Catalysed by UDP-N-acetylglucosamine acyltransferase: lpxA (BN1208_0775).
Step 2: UDP-3-O-(3-hydroxytetradecanoyl)-N-acetylglucosamine <=> UDP-3-O-(3-hydroxytetradecanoyl)-D-glucosamine. UDP-3-O-(3-hydroxytetradecanoyl)-N-acetylglucosamine + H2O <=> UDP-3-O-(3-hydroxytetradecanoyl)-D-glucosamine + Acetate (R04587, EC 3.5.1.108). Catalysed by UDP-3-O-[3-hydroxymyristoyl] N-acetylglucosamine deacetylase: lpxC (BN1208_1165).
Step 3: UDP-3-O-(3-hydroxytetradecanoyl)-D-glucosamine <=> UDP-2,3-bis(3-hydroxytetradecanoyl)glucosamine. UDP-3-O-(3-hydroxytetradecanoyl)-D-glucosamine + (3R)-3-Hydroxytetradecanoyl-[acyl-carrier protein] <=> UDP-2,3-bis(3-hydroxytetradecanoyl)glucosamine + Acyl-carrier protein (R04550, EC 2.3.1.191). Catalysed by UDP-3-O-[3-hydroxymyristoyl] glucosamine N-acyltransferase: lpxD (BN1208_0773).
Step 4: UDP-2,3-bis(3-hydroxytetradecanoyl)glucosamine <=> Lipid X. UDP-2,3-bis(3-hydroxytetradecanoyl)glucosamine + H2O <=> UMP + Lipid X (R04549, EC 3.6.1.54). Catalysed by UDP-2,3-diacylglucosamine hydrolase: lpxH (BN1208_0306).
Step 5: UDP-2,3-bis(3-hydroxytetradecanoyl)glucosamine + Lipid X <=> Lipid A disaccharide. UDP-2,3-bis(3-hydroxytetradecanoyl)glucosamine + Lipid X <=> UDP + Lipid A disaccharide (R04606, EC 2.4.1.182). Catalysed by lipid-A-disaccharide synthase: lpxB (BN1208_0776).
Step 6: Lipid A disaccharide <=> 2,3,2'3'-Tetrakis(3-hydroxytetradecanoyl)-D-glucosaminyl-1,6-beta-D-glucosamine 1,4'-bisphosphate. ATP + Lipid A disaccharide <=> ADP + 2,3,2'3'-Tetrakis(3-hydroxytetradecanoyl)-D-glucosaminyl-1,6-beta-D-glucosamine 1,4'-bisphosphate (R04657, EC 2.7.1.130). Catalysed by tetraacyldisaccharide 4'-kinase: lpxK (BN1208_0399).
Step 7: 2,3,2'3'-Tetrakis(3-hydroxytetradecanoyl)-D-glucosaminyl-1,6-beta-D-glucosamine 1,4'-bisphosphate <=> 3-Deoxy-D-manno-octulosonyl-lipid IV(A). 2,3,2'3'-Tetrakis(3-hydroxytetradecanoyl)-D-glucosaminyl-1,6-beta-D-glucosamine 1,4'-bisphosphate + CMP-3-deoxy-D-manno-octulosonate <=> 3-Deoxy-D-manno-octulosonyl-lipid IV(A) + CMP (R04658, EC 2.4.99.12). Catalysed by 3-deoxy-D-manno-octulosonic-acid transferase: BN1208_1350.
Step 8: 3-Deoxy-D-manno-octulosonyl-lipid IV(A) <=> KDO2-lipid IVA. 3-Deoxy-D-manno-octulosonyl-lipid IV(A) + CMP-3-deoxy-D-manno-octulosonate <=> KDO2-lipid IVA + CMP (R05074, EC 2.4.99.13). Catalysed by 3-deoxy-D-manno-octulosonic-acid transferase: BN1208_1350.
Step 9: KDO2-lipid IVA <=> Lauroyl-KDO2-lipid IV(A). Dodecanoyl-[acyl-carrier protein] + KDO2-lipid IVA <=> Lauroyl-KDO2-lipid IV(A) + Acyl-carrier protein (R05146, EC 2.3.1.241). Catalysed by Kdo2-lipid IVA lauroyltransferase/acyltransferase: htrB (BN1208_0108).
Step 10: Lauroyl-KDO2-lipid IV(A) <=> KDO2-lipid A. Reaction R05075. No gene is listed for this step.

[Riboflavin biosynthesis, plants and bacteria, GTP => riboflavin/FMN/FAD (module M00125, partly present)]
Step 1: GTP <=> 2,5-Diamino-6-(5-phospho-D-ribosylamino)pyrimidin-4(3H)-one. GTP + 4 H2O <=> Formate + 2,5-Diamino-6-(5-phospho-D-ribosylamino)pyrimidin-4(3H)-one + 2 Orthophosphate (R00425, EC 3.5.4.25). Catalysed by 3,4-dihydroxy 2-butanone 4-phosphate synthase / GTP cyclohydrolase II: ribB (BN1208_0392).
Step 2: 2,5-Diamino-6-(5-phospho-D-ribosylamino)pyrimidin-4(3H)-one <=> 5-Amino-6-(5'-phosphoribosylamino)uracil. 2,5-Diamino-6-(5-phospho-D-ribosylamino)pyrimidin-4(3H)-one + H2O <=> 5-Amino-6-(5'-phosphoribosylamino)uracil + Ammonia (R03459, EC 3.5.4.26). Catalysed by diaminohydroxyphosphoribosylaminopyrimidine deaminase / 5-amino-6-(5-phosphoribosylamino)uracil reductase: ribD (BN1208_0626).
Step 3: 5-Amino-6-(5'-phosphoribosylamino)uracil <=> 5-Amino-6-(5'-phospho-D-ribitylamino)uracil. 5-Amino-6-(5'-phospho-D-ribitylamino)uracil + NADP+ <=> 5-Amino-6-(5'-phosphoribosylamino)uracil + NADPH + H+ (R03458, EC 1.1.1.193). Catalysed by diaminohydroxyphosphoribosylaminopyrimidine deaminase / 5-amino-6-(5-phosphoribosylamino)uracil reductase: ribD.
Step 4: 5-Amino-6-(5'-phospho-D-ribitylamino)uracil <=> 5-Amino-6-(1-D-ribitylamino)uracil. Reaction R07280. No gene is listed for this step.
Step 5: New starting compound: D-Ribulose 5-phosphate <=> L-3,4-Dihydroxybutan-2-one 4-phosphate. D-Ribulose 5-phosphate <=> L-3,4-Dihydroxybutan-2-one 4-phosphate + Formate (R07281, EC 4.1.99.12). Catalysed by 3,4-dihydroxy 2-butanone 4-phosphate synthase / GTP cyclohydrolase II: ribB.
Step 6: 5-Amino-6-(1-D-ribitylamino)uracil + L-3,4-Dihydroxybutan-2-one 4-phosphate <=> 6,7-Dimethyl-8-(D-ribityl)lumazine. 5-Amino-6-(1-D-ribitylamino)uracil + L-3,4-Dihydroxybutan-2-one 4-phosphate <=> 6,7-Dimethyl-8-(D-ribityl)lumazine + 2 H2O + Orthophosphate (R04457, EC 2.5.1.78). Catalysed by 6,7-dimethyl-8-ribityllumazine synthase: ribE (BN1208_0304).
Step 7: 6,7-Dimethyl-8-(D-ribityl)lumazine <=> Riboflavin. 2 6,7-Dimethyl-8-(D-ribityl)lumazine <=> Riboflavin + 5-Amino-6-(1-D-ribitylamino)uracil (R00066, EC 2.5.1.9). Catalysed by riboflavin synthase: ribE (BN1208_0393).
Step 8: Riboflavin <=> FMN. ATP + Riboflavin <=> ADP + FMN (R00549, EC 2.7.1.26). Catalysed by riboflavin kinase / FMN adenylyltransferase: ribF (BN1208_0329).
Step 9: FMN <=> FAD. ATP + FMN <=> Diphosphate + FAD (R00161, EC 2.7.7.2). Catalysed by riboflavin kinase / FMN adenylyltransferase: ribF.

[Histidine biosynthesis, PRPP => histidine (module M00026, partly present)]
Step 1: 5-Phospho-alpha-D-ribose 1-diphosphate <=> 1-(5-Phospho-D-ribosyl)-ATP. 1-(5-Phospho-D-ribosyl)-ATP + Diphosphate <=> ATP + 5-Phospho-alpha-D-ribose 1-diphosphate (R01071, EC 2.4.2.17). Catalysed by ATP phosphoribosyltransferase: hisG (BN1208_0179); ATP phosphoribosyltransferase regulatory subunit: hisZ (BN1208_0878).
Step 2: 1-(5-Phospho-D-ribosyl)-ATP <=> Phosphoribosyl-AMP. Reaction R04035. No gene is listed for this step.
Step 3: Phosphoribosyl-AMP <=> 5-(5-Phospho-D-ribosylaminoformimino)-1-(5-phosphoribosyl)-imidazole-4-carboxamide. Reaction R04037. No gene is listed for this step.
Step 4: 5-(5-Phospho-D-ribosylaminoformimino)-1-(5-phosphoribosyl)-imidazole-4-carboxamide <=> N-(5'-Phospho-D-1'-ribulosylformimino)-5-amino-1-(5''-phospho-D-ribosyl)-4-imidazolecarboxamide (R04640, EC 5.3.1.16). Catalysed by phosphoribosylformimino-5-aminoimidazole carboxamide ribotide isomerase: hisA (BN1208_0184).
Step 5: N-(5'-Phospho-D-1'-ribulosylformimino)-5-amino-1-(5''-phospho-D-ribosyl)-4-imidazolecarboxamide <=> D-erythro-1-(Imidazol-4-yl)glycerol 3-phosphate. N-(5'-Phospho-D-1'-ribulosylformimino)-5-amino-1-(5''-phospho-D-ribosyl)-4-imidazolecarboxamide + L-Glutamine <=> D-erythro-1-(Imidazol-4-yl)glycerol 3-phosphate + 1-(5'-Phosphoribosyl)-5-amino-4-imidazolecarboxamide + L-Glutamate (R04558, EC 4.3.2.10). Catalysed by imidazole glycerol-phosphate synthase subunit HisF: hisF (BN1208_0185); imidazole glycerol-phosphate synthase subunit HisH: hisH (BN1208_0183).
Step 6: D-erythro-1-(Imidazol-4-yl)glycerol 3-phosphate <=> 3-(Imidazol-4-yl)-2-oxopropyl phosphate. D-erythro-1-(Imidazol-4-yl)glycerol 3-phosphate <=> 3-(Imidazol-4-yl)-2-oxopropyl phosphate + H2O (R03457, EC 4.2.1.19). Catalysed by imidazoleglycerol-phosphate dehydratase: hisB (BN1208_0182).
Step 7: 3-(Imidazol-4-yl)-2-oxopropyl phosphate <=> L-Histidinol phosphate. L-Histidinol phosphate + 2-Oxoglutarate <=> 3-(Imidazol-4-yl)-2-oxopropyl phosphate + L-Glutamate (R03243, EC 2.6.1.9). Catalysed by histidinol-phosphate aminotransferase: hisC (BN1208_0181), hisC (BN1208_0718).
Step 8: L-Histidinol phosphate <=> L-Histidinol. L-Histidinol phosphate + H2O <=> L-Histidinol + Orthophosphate (R03013, EC 3.1.3.15). Catalysed by histidinol-phosphatase: BN1208_1126.
Step 9: L-Histidinol <=> L-Histidinal. L-Histidinol + NAD+ <=> L-Histidinal + NADH + H+ (R03012, EC 1.1.1.23). Catalysed by histidinol dehydrogenase: hisD (BN1208_0180).
Step 10: L-Histidinal <=> L-Histidine. L-Histidinal + H2O + NAD+ <=> L-Histidine + NADH + H+ (R01163, EC 1.1.1.23). Catalysed by histidinol dehydrogenase: hisD.

[Deoxyribonucleotide biosynthesis, ADP/GDP/CDP/UDP => dATP/dGTP/dCTP/dUTP (module M00053, partly present)]
Step 1: ADP <=> dADP. dADP + Thioredoxin disulfide + H2O <=> Thioredoxin + ADP (R02017, EC 1.17.4.1). Catalysed by ribonucleoside-diphosphate reductase alpha chain: BN1208_1349.
Step 2: dADP <=> dATP. ATP + dADP <=> ADP + dATP (R01137, EC 2.7.4.6). Catalysed by nucleoside-diphosphate kinase: ndk.
Step 3: New starting compound: GDP <=> dGDP. dGDP + Thioredoxin disulfide + H2O <=> GDP + Thioredoxin (R02019, EC 1.17.4.1). Catalysed by ribonucleoside-diphosphate reductase alpha chain: BN1208_1349.
Step 4: dGDP <=> dGTP. ATP + dGDP <=> ADP + dGTP (R01857, EC 2.7.4.6). Catalysed by nucleoside-diphosphate kinase: ndk.
Step 5: New starting compound: CDP <=> dCDP. dCDP + Thioredoxin disulfide + H2O <=> Thioredoxin + CDP (R02024, EC 1.17.4.1). Catalysed by ribonucleoside-diphosphate reductase alpha chain: BN1208_1349.
Step 6: dCDP <=> dCTP. ATP + dCDP <=> ADP + dCTP (R02326, EC 2.7.4.6). Catalysed by nucleoside-diphosphate kinase: ndk.
Step 7: New starting compound: UDP <=> dUDP. dUDP + Thioredoxin disulfide + H2O <=> Thioredoxin + UDP (R02018, EC 1.17.4.1). Catalysed by ribonucleoside-diphosphate reductase alpha chain: BN1208_1349.
Step 8: dUDP <=> dUTP. ATP + dUDP <=> ADP + dUTP (R02331, EC 2.7.4.6). Catalysed by nucleoside-diphosphate kinase: ndk.

[Ubiquinone biosynthesis, prokaryotes, chorismate (+ polyprenyl-PP) => ubiquinol (module M00117, partly present)]
Step 1: Chorismate <=> 4-Hydroxybenzoate. 4-Hydroxybenzoate + Pyruvate <=> Chorismate (R01302, EC 4.1.3.40). Catalysed by chorismate lyase: BN1208_0047.
Step 2: 4-Hydroxybenzoate + all-trans-Polyprenyl diphosphate <=> 4-Hydroxy-3-polyprenylbenzoate. all-trans-Polyprenyl diphosphate + 4-Hydroxybenzoate <=> 4-Hydroxy-3-polyprenylbenzoate + Diphosphate (R05000, EC 2.5.1.39). Catalysed by 4-hydroxybenzoate polyprenyltransferase: ubiA (BN1208_0052).
Step 3: 4-Hydroxy-3-polyprenylbenzoate <=> 2-Polyprenylphenol. Reaction R04985. No gene is listed for this step.
Step 4: 2-Polyprenylphenol <=> 2-Polyprenyl-6-hydroxyphenol. 2-Polyprenylphenol + NADPH + H+ + Oxygen <=> 2-Polyprenyl-6-hydroxyphenol + NADP+ + H2O (R08768, EC 1.14.13.240). Catalysed by 2-polyprenylphenol 6-hydroxylase: BN1208_0361.
Step 5: 2-Polyprenyl-6-hydroxyphenol <=> 2-Polyprenyl-6-methoxyphenol. 2-Polyprenyl-6-hydroxyphenol + S-Adenosyl-L-methionine <=> 2-Polyprenyl-6-methoxyphenol + S-Adenosyl-L-homocysteine (R08769, EC 2.1.1.222). Catalysed by 2-polyprenyl-6-hydroxyphenyl methylase / 3-demethylubiquinone-9 3-methyltransferase: ubiG (BN1208_0875).
Step 6: 2-Polyprenyl-6-methoxyphenol <=> 2-Methoxy-6-all-trans-polyprenyl-1,4-benzoquinol. 2-Polyprenyl-6-methoxyphenol + Oxygen <=> 2-Methoxy-6-all-trans-polyprenyl-1,4-benzoquinol + H2O (R12658, EC 1.14.13.-). Catalysed by 2-octaprenyl-6-methoxyphenol hydroxylase: ubiH (BN1208_0360).
Step 7: 2-Methoxy-6-all-trans-polyprenyl-1,4-benzoquinol <=> 5-Methoxy-2-methyl-3-(all-trans-polyprenyl)benzene-1,4-diol. S-Adenosyl-L-methionine + 2-Methoxy-6-all-trans-polyprenyl-1,4-benzoquinol <=> S-Adenosyl-L-homocysteine + 5-Methoxy-2-methyl-3-(all-trans-polyprenyl)benzene-1,4-diol (R09737, EC 2.1.1.201). Catalysed by demethylmenaquinone methyltransferase / 2-methoxy-6-polyprenyl-1,4-benzoquinol methylase: ubiE (BN1208_1067).
Step 8: 5-Methoxy-2-methyl-3-(all-trans-polyprenyl)benzene-1,4-diol <=> 3-Demethylubiquinol. 5-Methoxy-2-methyl-3-(all-trans-polyprenyl)benzene-1,4-diol + Reduced acceptor + Oxygen <=> 3-Demethylubiquinol + Acceptor + H2O (R12067, EC 1.14.99.60). Catalysed by 3-demethoxyubiquinol 3-hydroxylase: coq (BN1208_0271).
Step 9: 3-Demethylubiquinol <=> Ubiquinol. S-Adenosyl-L-methionine + 3-Demethylubiquinol <=> S-Adenosyl-L-homocysteine + Ubiquinol (R12657, EC 2.1.1.64). Catalysed by 2-polyprenyl-6-hydroxyphenyl methylase / 3-demethylubiquinone-9 3-methyltransferase: ubiG.

[Methionine biosynthesis, aspartate => homoserine => methionine (module M00017, partly present)]
Step 1: L-Aspartate <=> 4-Phospho-L-aspartate. Reaction R00480 (lysC), as in step 1 of module M00016.
Step 2: 4-Phospho-L-aspartate <=> L-Aspartate 4-semialdehyde. Reaction R02291 (asd), as in step 2 of module M00016.
Step 3: L-Aspartate 4-semialdehyde <=> L-Homoserine. Reaction R01773 (hom), as in step 3 of module M00018. Alternatively: Reaction R01775 (hom), as in step 3 of module M00018.
Step 4: L-Homoserine <=> O-Succinyl-L-homoserine. Succinyl-CoA + L-Homoserine <=> CoA + O-Succinyl-L-homoserine (R01777, EC 2.3.1.46). Catalysed by homoserine O-acetyltransferase/O-succinyltransferase: metX (BN1208_1301).
Step 5: O-Succinyl-L-homoserine <=> L-Cystathionine. Reaction R03260. No gene is listed for this step.
Step 6: From the product of step 3: L-Homoserine <=> O-Phospho-L-homoserine. Reaction R01771 (thrB), as in step 4 of module M00018.
Step 7: O-Phospho-L-homoserine <=> L-Cystathionine. Reaction R13363. No gene is listed for this step.
Step 8: L-Cystathionine <=> L-Homocysteine. L-Cystathionine + H2O <=> L-Homocysteine + Ammonia + Pyruvate (R01286, EC 4.4.1.13). Catalysed by cysteine-S-conjugate beta-lyase: BN1208_0584.
Step 9: L-Homocysteine <=> L-Methionine. 5-Methyltetrahydrofolate + L-Homocysteine <=> Tetrahydrofolate + L-Methionine (R00946, EC 2.1.1.13). Catalysed by 5-methyltetrahydrofolate--homocysteine methyltransferase: metH (BN1208_1333).

[C5 isoprenoid biosynthesis, non-mevalonate pathway (module M00096, partly present)]
Step 1: D-Glyceraldehyde 3-phosphate + Pyruvate <=> 1-Deoxy-D-xylulose 5-phosphate. Pyruvate + D-Glyceraldehyde 3-phosphate <=> 1-Deoxy-D-xylulose 5-phosphate + CO2 (R05636, EC 2.2.1.7). Catalysed by 1-deoxy-D-xylulose-5-phosphate synthase: dxs (BN1208_0369).
Step 2: 1-Deoxy-D-xylulose 5-phosphate <=> 2-C-Methyl-D-erythritol 4-phosphate. 2-C-Methyl-D-erythritol 4-phosphate + NADP+ <=> 1-Deoxy-D-xylulose 5-phosphate + NADPH + H+ (R05688, EC 1.1.1.267). Catalysed by 1-deoxy-D-xylulose-5-phosphate reductoisomerase: dxr (BN1208_0769).
Step 3: 2-C-Methyl-D-erythritol 4-phosphate <=> 4-(Cytidine 5'-diphospho)-2-C-methyl-D-erythritol. 2-C-Methyl-D-erythritol 4-phosphate + CTP <=> 4-(Cytidine 5'-diphospho)-2-C-methyl-D-erythritol + Diphosphate (R05633, EC 2.7.7.60). Catalysed by 2-C-methyl-D-erythritol 4-phosphate cytidylyltransferase: ispD (BN1208_0668).
Step 4: 4-(Cytidine 5'-diphospho)-2-C-methyl-D-erythritol <=> 2-Phospho-4-(cytidine 5'-diphospho)-2-C-methyl-D-erythritol. 4-(Cytidine 5'-diphospho)-2-C-methyl-D-erythritol + ATP <=> 2-Phospho-4-(cytidine 5'-diphospho)-2-C-methyl-D-erythritol + ADP (R05634, EC 2.7.1.148). Catalysed by 4-diphosphocytidyl-2-C-methyl-D-erythritol kinase: ispE (BN1208_1078).
Step 5: 2-Phospho-4-(cytidine 5'-diphospho)-2-C-methyl-D-erythritol <=> 2-C-Methyl-D-erythritol 2,4-cyclodiphosphate. 2-Phospho-4-(cytidine 5'-diphospho)-2-C-methyl-D-erythritol <=> 2-C-Methyl-D-erythritol 2,4-cyclodiphosphate + CMP (R05637, EC 4.6.1.12). Catalysed by 2-C-methyl-D-erythritol 2,4-cyclodiphosphate synthase: ispF (BN1208_0669).
Step 6: 2-C-Methyl-D-erythritol 2,4-cyclodiphosphate <=> 1-Hydroxy-2-methyl-2-butenyl 4-diphosphate. 2-C-Methyl-D-erythritol 2,4-cyclodiphosphate + 2 Reduced ferredoxin <=> 1-Hydroxy-2-methyl-2-butenyl 4-diphosphate + H2O + 2 Oxidized ferredoxin (R08689, EC 1.17.7.1). Catalysed by (E)-4-hydroxy-3-methylbut-2-enyl-diphosphate synthase: ispG (BN1208_0896). Alternatively: 1-Hydroxy-2-methyl-2-butenyl 4-diphosphate + H2O + Oxidized flavodoxin <=> 2-C-Methyl-D-erythritol 2,4-cyclodiphosphate + Reduced flavodoxin (R10859, EC 1.17.7.3). Catalysed by (E)-4-hydroxy-3-methylbut-2-enyl-diphosphate synthase: ispG.
Step 7: 1-Hydroxy-2-methyl-2-butenyl 4-diphosphate <=> Isopentenyl diphosphate. 1-Hydroxy-2-methyl-2-butenyl 4-diphosphate + 2 Reduced ferredoxin + 2 H+ <=> Isopentenyl diphosphate + 2 Oxidized ferredoxin + H2O (R05884, EC 1.17.7.4). Catalysed by 4-hydroxy-3-methylbut-2-en-1-yl diphosphate reductase: ispH (BN1208_1326).
Step 8: Isopentenyl diphosphate <=> Dimethylallyl diphosphate. Reaction R01123. No gene is listed for this step.

[Reductive pentose phosphate cycle (Calvin cycle) (module M00165, partly present)]
Step 1: CO2 + D-Ribulose 1,5-bisphosphate <=> 3-Phospho-D-glycerate. Reaction R00024. No gene is listed for this step.
Step 2: 3-Phospho-D-glycerate <=> 3-Phospho-D-glyceroyl phosphate. ATP + 3-Phospho-D-glycerate <=> ADP + 3-Phospho-D-glyceroyl phosphate (R01512, EC 2.7.2.3). Catalysed by phosphoglycerate kinase: pgk (BN1208_1155).
Step 3: 3-Phospho-D-glyceroyl phosphate <=> D-Glyceraldehyde 3-phosphate. D-Glyceraldehyde 3-phosphate + Orthophosphate + NAD+ <=> 3-Phospho-D-glyceroyl phosphate + NADH + H+ (R01061, EC 1.2.1.12). Catalysed by glyceraldehyde 3-phosphate dehydrogenase (phosphorylating): epd (BN1208_1156).
Step 4: D-Glyceraldehyde 3-phosphate <=> Glycerone phosphate (R01015, EC 5.3.1.1). Catalysed by triosephosphate isomerase (TIM): tpiA (BN1208_0458).
Step 5: D-Glyceraldehyde 3-phosphate + Glycerone phosphate <=> D-Fructose 1,6-bisphosphate. Reaction R01068. No gene is listed for this step.
Step 6: D-Fructose 1,6-bisphosphate <=> D-Fructose 6-phosphate. Reaction R00762. No gene is listed for this step.
Step 7: D-Fructose 6-phosphate + D-Glyceraldehyde 3-phosphate <=> D-Erythrose 4-phosphate + D-Xylulose 5-phosphate. Reaction R01067 (tktA), as in step 8 of module M00004.
Step 8: D-Erythrose 4-phosphate + Glycerone phosphate <=> Sedoheptulose 1,7-bisphosphate. Reaction R01829. No gene is listed for this step.
Step 9: From the product of step 7: D-Erythrose 4-phosphate + D-Fructose 6-phosphate <=> Sedoheptulose 7-phosphate + D-Glyceraldehyde 3-phosphate. Reaction R08575 (talB, tal), as in step 7 of module M00004.
Step 10: From the product of step 8: Sedoheptulose 1,7-bisphosphate <=> Sedoheptulose 7-phosphate. Reaction R01845. No gene is listed for this step.
Step 11: Sedoheptulose 7-phosphate + D-Glyceraldehyde 3-phosphate <=> D-Ribose 5-phosphate + D-Xylulose 5-phosphate. Reaction R01641 (tktA), as in step 6 of module M00004.
Step 12: D-Ribose 5-phosphate <=> D-Ribulose 5-phosphate. Reaction R01056 (rpiA), as in step 5 of module M00004.
Step 13: From the product of step 11: D-Xylulose 5-phosphate <=> D-Ribulose 5-phosphate. Reaction R01529 (rpe), as in step 4 of module M00004.
Step 14: D-Ribulose 5-phosphate <=> D-Ribulose 1,5-bisphosphate. Reaction R01523. No gene is listed for this step.

[De novo pyrimidine biosynthesis, glutamine (+ PRPP) => UMP (module M00051, partly present)]
Step 1: L-Glutamine <=> Carbamoyl phosphate. 2 ATP + L-Glutamine + HCO3- + H2O <=> 2 ADP + Orthophosphate + L-Glutamate + Carbamoyl phosphate (R00575, EC 6.3.5.5). Catalysed by carbamoyl-phosphate synthase large subunit: carB (BN1208_1036); carbamoyl-phosphate synthase small subunit: carA (BN1208_1037).
Step 2: Carbamoyl phosphate <=> N-Carbamoyl-L-aspartate. Carbamoyl phosphate + L-Aspartate <=> Orthophosphate + N-Carbamoyl-L-aspartate (R01397, EC 2.1.3.2). Catalysed by aspartate carbamoyltransferase catalytic subunit: BN1208_0389.
Step 3: N-Carbamoyl-L-aspartate <=> (S)-Dihydroorotate. (S)-Dihydroorotate + H2O <=> N-Carbamoyl-L-aspartate (R01993, EC 3.5.2.3). Catalysed by dihydroorotase: BN1208_0386, pyrC (BN1208_1183).
Step 4: (S)-Dihydroorotate <=> Orotate. (S)-Dihydroorotate + Quinone <=> Orotate + Hydroquinone (R01868, EC 1.3.5.2). Catalysed by dihydroorotate dehydrogenase: pyrD (BN1208_1137).
Step 5: Orotate + 5-Phospho-alpha-D-ribose 1-diphosphate <=> Orotidine 5'-phosphate. Orotidine 5'-phosphate + Diphosphate <=> Orotate + 5-Phospho-alpha-D-ribose 1-diphosphate (R01870, EC 2.4.2.10). Catalysed by orotate phosphoribosyltransferase: pyrE (BN1208_1305).
Step 6: Orotidine 5'-phosphate <=> UMP. Orotidine 5'-phosphate <=> UMP + CO2 (R00965, EC 4.1.1.23). Catalysed by orotidine-5'-phosphate decarboxylase: pyrF (BN1208_0654).

[Glycolysis (Embden-Meyerhof pathway), glucose => pyruvate (module M00001, partly present)]
Step 1: alpha-D-Glucose <=> alpha-D-Glucose 6-phosphate. Reaction R01786 or R02189 or R09085. No gene is listed for this step.
Step 2: alpha-D-Glucose 6-phosphate <=> D-Fructose 6-phosphate. Reaction R13199 (pgi), as in step 9 of module M00004.
Step 3: D-Fructose 6-phosphate <=> D-Fructose 1,6-bisphosphate. Reaction R00756 or R05805. No gene is listed for this step.
Step 4: D-Fructose 1,6-bisphosphate <=> Glycerone phosphate + D-Glyceraldehyde 3-phosphate. Reaction R01068. No gene is listed for this step.
Step 5: Glycerone phosphate <=> D-Glyceraldehyde 3-phosphate. Reaction R01015 (tpiA), as in step 4 of module M00165.
Step 6: D-Glyceraldehyde 3-phosphate <=> 3-Phospho-D-glyceroyl phosphate. Reaction R01061 (epd), as in step 3 of module M00165.
Step 7: 3-Phospho-D-glyceroyl phosphate <=> 3-Phospho-D-glycerate. Reaction R01512 (pgk), as in step 2 of module M00165.
Step 8: 3-Phospho-D-glycerate <=> 2-Phospho-D-glycerate. 2-Phospho-D-glycerate <=> 3-Phospho-D-glycerate (R01518, EC 5.4.2.12). Catalysed by 2,3-bisphosphoglycerate-independent phosphoglycerate mutase: gpmI (BN1208_0336).
Step 9: 2-Phospho-D-glycerate <=> Phosphoenolpyruvate. 2-Phospho-D-glycerate <=> Phosphoenolpyruvate + H2O (R00658, EC 4.2.1.11). Catalysed by enolase 1/2/3: eno (BN1208_0630).
Step 10: Phosphoenolpyruvate <=> Pyruvate. Reaction R00200. No gene is listed for this step.

[Pyrimidine deoxyribonucleotide biosynthesis, UDP => dTTP (module M00938, partly present)]
Step 1: UDP <=> dUDP. Reaction R02018 (BN1208_1349), as in step 7 of module M00053.
Step 2: dUDP <=> dUTP. Reaction R02331 (ndk), as in step 8 of module M00053.
Step 3: dUTP <=> dUMP. dUTP + H2O <=> dUMP + Diphosphate (R02100, EC 3.6.1.23). Catalysed by dUTP diphosphatase: dut (BN1208_0241).
Step 4: dUMP <=> dTMP. dUMP + 5,10-Methylenetetrahydrofolate <=> Dihydrofolate + dTMP (R02101, EC 2.1.1.45). Catalysed by thymidylate synthase: thyA (BN1208_0645).
Step 5: dTMP <=> dTDP. ATP + dTMP <=> ADP + dTDP (R02094, EC 2.7.4.9). Catalysed by dTMP kinase: tmk (BN1208_0792).
Step 6: dTDP <=> dTTP. ATP + dTDP <=> ADP + dTTP (R02093, EC 2.7.4.6). Catalysed by nucleoside-diphosphate kinase: ndk.

[Thiamine biosynthesis, prokaryotes, AIR (+ DXP/glycine) => TMP/TPP (module M00895, partly present)]
Step 1: Sulfur-carrier protein <=> Adenylyl-[sulfur-carrier protein]. Reaction R07459. No gene is listed for this step.
Step 2: Adenylyl-[sulfur-carrier protein] <=> Thiocarboxy-[sulfur-carrier protein]. Reaction R07461. No gene is listed for this step.
Step 3: New starting compound: Glycine <=> Iminoglycine. Glycine + Oxygen <=> Iminoglycine + Hydrogen peroxide (R07463, EC 1.4.3.19). Catalysed by glycine oxidase: BN1208_0134.
Step 4: 1-Deoxy-D-xylulose 5-phosphate + Iminoglycine + Thiocarboxy-[sulfur-carrier protein] <=> 2-[(2R,5Z)-2-Carboxy-4-methylthiazol-5(2H)-ylidene]ethyl phosphate. 1-Deoxy-D-xylulose 5-phosphate + Iminoglycine + Thiocarboxy-[sulfur-carrier protein] <=> 2-[(2R,5Z)-2-Carboxy-4-methylthiazol-5(2H)-ylidene]ethyl phosphate + Sulfur-carrier protein + 2 H2O (R10247, EC 2.8.1.10). Catalysed by thiazole synthase: thiG (BN1208_1341).
Step 5: 2-[(2R,5Z)-2-Carboxy-4-methylthiazol-5(2H)-ylidene]ethyl phosphate <=> 2-(2-Carboxy-4-methylthiazol-5-yl)ethyl phosphate. Reaction R09977. No gene is listed for this step.
Step 6: New starting compound: Aminoimidazole ribotide <=> 4-Amino-2-methyl-5-(phosphooxymethyl)pyrimidine. Aminoimidazole ribotide + S-Adenosyl-L-methionine <=> 4-Amino-2-methyl-5-(phosphooxymethyl)pyrimidine + 5'-Deoxyadenosine + L-Methionine + Formate + CO (R03472, EC 4.1.99.17). Catalysed by phosphomethylpyrimidine synthase: thiC (BN1208_1353).
Step 7: 4-Amino-2-methyl-5-(phosphooxymethyl)pyrimidine <=> 4-Amino-5-hydroxymethyl-2-methylpyrimidine diphosphate. ATP + 4-Amino-2-methyl-5-(phosphooxymethyl)pyrimidine <=> ADP + 4-Amino-5-hydroxymethyl-2-methylpyrimidine diphosphate (R04509, EC 2.7.4.7). Catalysed by hydroxymethylpyrimidine/phosphomethylpyrimidine kinase: BN1208_1375.
Step 8: 4-Amino-5-hydroxymethyl-2-methylpyrimidine diphosphate + 2-(2-Carboxy-4-methylthiazol-5-yl)ethyl phosphate <=> Thiamin monophosphate. 4-Amino-5-hydroxymethyl-2-methylpyrimidine diphosphate + 2-(2-Carboxy-4-methylthiazol-5-yl)ethyl phosphate <=> Thiamin monophosphate + Diphosphate + CO2 (R10712, EC 2.5.1.3). Catalysed by thiamine-phosphate pyrophosphorylase: thiE (BN1208_1374).
Step 9: Thiamin monophosphate <=> Thiamin diphosphate. ATP + Thiamin monophosphate <=> ADP + Thiamin diphosphate (R00617, EC 2.7.4.16). Catalysed by thiamine-monophosphate kinase: thiL (BN1208_1117).

[Tryptophan biosynthesis, chorismate => tryptophan (module M00023, partly present)]
Step 1: Chorismate <=> Anthranilate. Chorismate + Ammonia <=> Anthranilate + Pyruvate + H2O (R00985, EC 4.1.3.27). Catalysed by anthranilate synthase component I: trpE (BN1208_1296); anthranilate synthase component II: trpG (BN1208_1295). Alternatively: Chorismate + L-Glutamine <=> Anthranilate + Pyruvate + L-Glutamate (R00986, EC 4.1.3.27). Catalysed by anthranilate synthase component I: trpE; anthranilate synthase component II: trpG.
Step 2: Anthranilate <=> N-(5-Phospho-D-ribosyl)anthranilate. N-(5-Phospho-D-ribosyl)anthranilate + Diphosphate <=> Anthranilate + 5-Phospho-alpha-D-ribose 1-diphosphate (R01073, EC 2.4.2.18). Catalysed by anthranilate phosphoribosyltransferase: trpD (BN1208_1294).
Step 3: N-(5-Phospho-D-ribosyl)anthranilate <=> 1-(2-Carboxyphenylamino)-1-deoxy-D-ribulose 5-phosphate. Reaction R03509. No gene is listed for this step.
Step 4: 1-(2-Carboxyphenylamino)-1-deoxy-D-ribulose 5-phosphate <=> Indoleglycerol phosphate. 1-(2-Carboxyphenylamino)-1-deoxy-D-ribulose 5-phosphate <=> Indoleglycerol phosphate + CO2 + H2O (R03508, EC 4.1.1.48). Catalysed by indole-3-glycerol phosphate synthase: trpC (BN1208_1293).
Step 5: Indoleglycerol phosphate <=> L-Tryptophan. L-Serine + Indoleglycerol phosphate <=> L-Tryptophan + D-Glyceraldehyde 3-phosphate + H2O (R02722, EC 4.2.1.20). Catalysed by tryptophan synthase alpha chain: trpA (BN1208_0708); tryptophan synthase beta chain: trpB (BN1208_0707).

[Pyridoxal phosphate biosynthesis, erythrose-4P => pyridoxal-P (module M00124, partly present)]
Step 1: D-Erythrose 4-phosphate <=> 4-Phospho-D-erythronate. Reaction R01825. No gene is listed for this step.
Step 2: 4-Phospho-D-erythronate <=> 2-Oxo-3-hydroxy-4-phosphobutanoate. Reaction R04210. No gene is listed for this step.
Step 3: 2-Oxo-3-hydroxy-4-phosphobutanoate <=> O-Phospho-4-hydroxy-L-threonine. O-Phospho-4-hydroxy-L-threonine + 2-Oxoglutarate <=> 2-Oxo-3-hydroxy-4-phosphobutanoate + L-Glutamate (R05085, EC 2.6.1.52). Catalysed by phosphoserine aminotransferase: serC (BN1208_0716).
Step 4: O-Phospho-4-hydroxy-L-threonine <=> 2-Amino-3-oxo-4-phosphonooxybutyrate. O-Phospho-4-hydroxy-L-threonine + NAD+ <=> 2-Amino-3-oxo-4-phosphonooxybutyrate + NADH + H+ (R05681, EC 1.1.1.262). Catalysed by 4-hydroxythreonine-4-phosphate dehydrogenase: pdxA (BN1208_0354).
Step 5: 2-Amino-3-oxo-4-phosphonooxybutyrate <=> 3-Amino-2-oxopropyl phosphate. 2-Amino-3-oxo-4-phosphonooxybutyrate <=> 3-Amino-2-oxopropyl phosphate + CO2 (R07406, EC 1.1.1.262). Catalysed by 4-hydroxythreonine-4-phosphate dehydrogenase: pdxA.
Step 6: 3-Amino-2-oxopropyl phosphate <=> Pyridoxine phosphate. 3-Amino-2-oxopropyl phosphate + 1-Deoxy-D-xylulose 5-phosphate <=> Pyridoxine phosphate + Orthophosphate + 2 H2O (R05838, EC 2.6.99.2). Catalysed by pyridoxine 5-phosphate synthase: pdxJ (BN1208_0986).
Step 7: Pyridoxine phosphate <=> Pyridoxal phosphate. Pyridoxine phosphate + Oxygen <=> Hydrogen peroxide + Pyridoxal phosphate (R00278, EC 1.4.3.5). Catalysed by pyridoxamine 5'-phosphate oxidase: BN1208_0560.

[Pantothenate biosynthesis, valine/L-aspartate => pantothenate (module M00119, partly present)]
Step 1: L-Valine <=> 3-Methyl-2-oxobutanoic acid. Reaction R01214 (ilvE), as in step 5 of module M00019.
Step 2: 3-Methyl-2-oxobutanoic acid <=> 2-Dehydropantoate. 5,10-Methylenetetrahydrofolate + 3-Methyl-2-oxobutanoic acid + H2O <=> Tetrahydrofolate + 2-Dehydropantoate (R01226, EC 2.1.2.11). Catalysed by 3-methyl-2-oxobutanoate hydroxymethyltransferase: panB (BN1208_0089), panB (BN1208_1106).
Step 3: 2-Dehydropantoate <=> (R)-Pantoate. Reaction R02472. No gene is listed for this step.
Step 4: New starting compound: L-Aspartate <=> beta-Alanine. L-Aspartate <=> beta-Alanine + CO2 (R00489, EC 4.1.1.11). Catalysed by aspartate 1-decarboxylase: panD (BN1208_1108).
